# Vancomycin resistance - Wolbachia endosymbiont of Onchocerca ochengi
KEGG pathway woo01502
Organism: Wolbachia endosymbiont of Onchocerca ochengi (Prokaryotes > Bacteria > Alphaproteobacteria > Wolbachia)
Derived from the reference map by orthology, which does not show that the pathway is active here.
Class: Human Diseases > Drug resistance: antimicrobial

Genes
  wOo_01490: D-alanine-D-alanine ligase [K01921; EC 6.3.2.4]
  wOo_07780: UDP-N-acetylmuramyl pentapeptide synthase [K01929; EC 6.3.2.10]
  wOo_03800: UDP-N-acetylmuramyl pentapeptide phosphotransfera se [K01000; EC 2.7.8.13]
  wOo_09500: UDP-N-acetylglucosamine LPS N-acetylglucosamine transferase [K02563; EC 2.4.1.227]
